KBase model GCF_000092925.1: Alternate Carbon Metabolism
Organism: Ancylobacter novellus DSM 506
5 reactions and 5 genes.
The model file names no subsystems; reactions are grouped by the subsystem or pathway that their identifiers have in BiGG, VMH, KEGG or MetaCyc, so a group may be only a fragment of its pathway.

reaction | equation | compartment | EC | gene rule | PMID
Lactose galactohydrolase | H2O + LACT <-> D-Glucose + Galactose | cytosol | 3.2.1.108, 3.2.1.23 | SNOV_RS02380 | -
Acetyl-CoA:maltose O-acetyltransferase | Acetyl-CoA + Maltose -> CoA + Acetyl-maltose | cytosol | 2.3.1.79 | SNOV_RS19260 | -
Glycolate oxidase | Glycolate + Ubiquinone-8 <-> Glyoxalate + Ubiquinol-8 | cytosol | - | SNOV_RS19380 and SNOV_RS19365 and SNOV_RS19375 | -
Glycolate oxidase | Glycolate + Menaquinone 8 -> Glyoxalate + Menaquinol 8 | cytosol | - | SNOV_RS19380 and SNOV_RS19365 and SNOV_RS19375 | -
Glycolate oxidase | Glycolate + 2-Demethylmenaquinone 8 -> Glyoxalate + 2-Demethylmenaquinol 8 | cytosol | - | SNOV_RS19380 and SNOV_RS19365 and SNOV_RS19375 | -

Genes: SNOV_RS02380, SNOV_RS19260, SNOV_RS19380, SNOV_RS19365, SNOV_RS19375